A KEGG organism pathway
Organism: Sphingosinicella wutangchuni LY54 (Prokaryotes > Bacteria > Alphaproteobacteria > Sphingomonas)
Derived from the reference map by orthology, which does not show that the pathway is active here.
Only part of this genome's gene assignments is listed here.

Reactions
  (2S,4S)-4-Hydroxy-2,3,4,5-tetrahydrodipicolinate => 2,3,4,5-Tetrahydrodipicolinate. 2,3,4,5-Tetrahydrodipicolinate + NAD+ + H2O <=> (2S,4S)-4-Hydroxy-2,3,4,5-tetrahydrodipicolinate + NADH + H+ (R04198, EC 1.17.1.8). Catalysed by 4-hydroxy-tetrahydrodipicolinate reductase: dapB (SH591_14755).
  (2S,4S)-4-Hydroxy-2,3,4,5-tetrahydrodipicolinate => 2,3,4,5-Tetrahydrodipicolinate. 2,3,4,5-Tetrahydrodipicolinate + NADP+ + H2O <=> (2S,4S)-4-Hydroxy-2,3,4,5-tetrahydrodipicolinate + NADPH + H+ (R04199, EC 1.17.1.8). Catalysed by 4-hydroxy-tetrahydrodipicolinate reductase: dapB.
  2,3,4,5-Tetrahydrodipicolinate => N-Succinyl-2-L-amino-6-oxoheptanedioate. Succinyl-CoA + 2,3,4,5-Tetrahydrodipicolinate + H2O <=> CoA + N-Succinyl-2-L-amino-6-oxoheptanedioate (R04365, EC 2.3.1.117). Catalysed by 2,3,4,5-tetrahydropyridine-2,6-dicarboxylate N-succinyltransferase: dapD (SH591_09975).
  L-Cystathionine => L-Homocysteine. L-Cystathionine + H2O <=> L-Homocysteine + Ammonia + Pyruvate (R01286, EC 4.4.1.13). Catalysed by cysteine-S-conjugate beta-lyase: metC (SH591_12070).
  2-Dehydro-3-deoxy-D-arabino-heptonate 7-phosphate => 3-Dehydroquinate. 2-Dehydro-3-deoxy-D-arabino-heptonate 7-phosphate <=> 3-Dehydroquinate + Orthophosphate (R03083, EC 4.2.3.4). Catalysed by 3-dehydroquinate synthase: aroB (SH591_12575).
  D-Glyceraldehyde 3-phosphate <=> 3-Phospho-D-glyceroyl phosphate. D-Glyceraldehyde 3-phosphate + Orthophosphate + NAD+ <=> 3-Phospho-D-glyceroyl phosphate + NADH + H+ (R01061, EC 1.2.1.12). Catalysed by glyceraldehyde 3-phosphate dehydrogenase (phosphorylating): gap (SH591_00160).
  3-Phospho-D-glycerate <=> 2-Phospho-D-glycerate. 2-Phospho-D-glycerate <=> 3-Phospho-D-glycerate (R01518, EC 5.4.2.11). Catalysed by 2,3-bisphosphoglycerate-dependent phosphoglycerate mutase: gpmA (SH591_11130).
  Phosphoenolpyruvate => Pyruvate. ATP + Pyruvate <=> ADP + Phosphoenolpyruvate (R00200, EC 2.7.1.40). Catalysed by pyruvate kinase: pyk (SH591_11175).
  L-Methionine => S-Adenosyl-L-methionine. Orthophosphate + Diphosphate + S-Adenosyl-L-methionine <=> ATP + L-Methionine + H2O (R00177, EC 2.5.1.6). Catalysed by S-adenosylmethionine synthetase: metK (SH591_11855).

Name of this pathway: Biosynthesis of amino acids - Sphingosinicella wutangchuni LY54
KEGG pathway swu01230
Class: Pathway map

This map presents a modular architecture of the biosynthesis pathways of twenty amino acids, which may be viewed as consisting of the core part and its extensions. The core part is the KEGG module for conversion of three-carbon compounds from glyceraldehyde-3P to pyruvate, together with the pathways around serine and glycine. This KEGG module is the most conserved one in the KEGG MODULE database and is found in almost all the completely sequenced genomes. The extensions are the pathways containing the reaction modules RM001, RM033, RM032, and RM002 for biosynthesis of branched-chain amino acids (left) and basic amino acids (bottom), and the pathways for biosynthesis of histidine and aromatic amino acids (top right). It is interesting to note that the so-called essential amino acids that cannot be synthesized in human and other organisms generally appear in these extensions. Furthermore, the bottom extension of basic amino acids appears to be most divergent containing multiple pathways for lysine biosynthesis and multiple gene sets for arginine biosynthesis.
